Gut microbiome atlas model msp_0409: Fructose and mannose metabolism
Organism: Pyramidobacter piscolens (metagenomic species pangenome msp_0409)
4 reactions.
The model file names no subsystems; reactions are grouped by the subsystem or pathway that their identifiers have in BiGG, VMH, KEGG or MetaCyc, so a group may be only a fragment of its pathway.

1. ATP:D-fructose-1-phosphate 6-phosphotransferase, EC 2.7.1.56
   ATP + D-fructose-1-phosphate -> ADP + D-fructose-1,6-bisphosphate  (cytosol)

2. D-Fructose 1-phosphate D-glyceraldehyde-3-phosphate-lyase, EC 4.1.2.13
   D-fructose-1-phosphate -> Glycerone-phosphate + D-Glyceraldehyde  (cytosol)

3. ATP:D-glyceraldehyde 3-phosphotransferase, EC 2.7.1.28
   ATP + D-Glyceraldehyde -> ADP + Glyceraldehyde3-phosphate  (cytosol)

4. D-sorbitol-6-phosphate:NAD 2-oxidoreductase, EC 1.1.1.140
   NAD + Sorbitol 6-phosphate <-> NADH + H+ + D-fructose-6-phosphate  (cytosol)